Pathway: Cationic antimicrobial peptide (CAMP) resistance - Pseudoalteromonas sp. JSTW
KEGG pathway psjs01503
Organism: Pseudoalteromonas sp. JSTW (Prokaryotes > Bacteria > other Gammaproteobacteria > Pseudoalteromonas)
Projected from a reference pathway through KEGG orthologs, so not all of it need apply to this organism.
Only part of this genome's gene assignments is listed here.
Class: Human Diseases > Drug resistance: antimicrobial

Cationic antimicrobial peptides (CAMPs) play an important role in host defense against microbial infection and are key components of the innate immune response. These are found among all classes of life ranging from prokaryotes to humans. In addition to the natural peptides, thousands of synthetic variants have been produced. CAMPs weaken the integrity of the bacterial inner and outer membranes and subsequently kill bacterial cells. On the other hand, bacteria have developed a number of mechanisms against CAMPs. These resistance mechanisms include decreased affinity to CAMPs by substitution of anionic cell surface constituents with cationic molecules; biosynthesis and crosslinking of cell envelope components; external trapping mechanisms that bind or neutralize the CAMPs by direct secretion of proteins, or the release of CAMPs binding molecules from the host cell surface; membrane efflux pumps; and production of peptidases.

## Interactions and regulation (reference wiring, genes placed by orthology)
* Key: -> activation, -| inhibition, => induced expression, =| repressed expression, --- binding, -+- dissociation, ..> indirect effect, -/- lost interaction, ... state change.
* C18G peptide -> GZH31_06755 [phoQ]
* GZH31_01260 [acrA]/GZH31_03165 [acrA]/GZH31_05345 [acrA] --- tolC
* lpxA -> KDO2-lipid A

## Genes
* lpxA (GZH31_05430): UDP-N-acetylglucosamine acyltransferase [K00677; EC 2.3.1.129]
* GZH31_15135: N-acetylmuramoyl-L-alanine amidase [K01448; EC 3.5.1.28]
* GZH31_01260: efflux RND transporter periplasmic adaptor subunit [K03585]
* GZH31_03165: efflux RND transporter periplasmic adaptor subunit [K03585]
* GZH31_05345: efflux RND transporter periplasmic adaptor subunit [K03585]
* GZH31_05715: phosphoethanolamine--lipid A transferase [K03760; EC 2.7.8.43]
* GZH31_06755: GHKL domain-containing protein [K07637; EC 2.7.13.3]
* tolC (GZH31_12875): outer membrane protein [K12340]
